One subsystem of AGORA2 Acinetobacter baumannii AB 1582 8, a genome-scale metabolic model of Acinetobacter baumannii AB 1582 8, version 2.01: 36 reactions and 45 genes.

1. 3-hydroxyisobutyryl-CoA hydrolase, EC 3.1.2.4
   (S)-3-Hydroxyisobutyryl-CoA + H2O → 3-hydroxy-2-methylpropanoate + CoA + H+  (cytosol)
   Genes: B741_RS0112305 or B741_RS0117430
   MetaNetX MNXR32754

2. 3 hydroxyisobutyrate dehydrogenase, EC 1.1.1.31
   3-hydroxy-2-methylpropanoate + NAD+ → 2-methyl-3-oxopropanoate + H+ + NADH  (cytosol)
   Genes: B741_RS0112325 or (B741_RS0114170 or B741_RS0112655 or B741_RS0107365 or B741_RS0118020)
   MetaNetX MNXR2960

3. methylmalonate-semialdehyde dehydrogenase, EC 1.2.1.27
   2-methyl-3-oxopropanoate + CoA + NAD+ → CO2 + NADH + Propanoyl-CoA  (cytosol)
   Genes: B741_RS0101540 or B741_RS0118100 or B741_RS0112330
   MetaNetX MNXR3609

4. acyl-CoA dehydrogenase (Isobutiryl-CoA), EC 1.3.8.1
   2 isobutyryl-CoA(4-) + O2 → 2 2-Methylprop-2-enoyl-CoA + 2 H2O  (cytosol)
   Genes: B741_RS0104245 or B741_RS0112610 or B741_RS0112670 or B741_RS0112315 or B741_RS0107360
   MetaNetX MNXR428

5. 2-Methylpropanoyl-coa[c]:(acceptor) 2,3-oxidoreductase, EC 1.3.8.1, 1.3.8.7, 1.3.99.12
   FAD + isobutyryl-CoA(4-) ⇌ 2-Methylprop-2-enoyl-CoA + FADH2  (cytosol)
   Genes: B741_RS0117170
   MetaNetX MNXR81485

6. dihydroxy-acid dehydratase (2,3-dihydroxy-3-methylbutanoate), EC 4.2.1.9
   (R)-2,3-Dihydroxy-3-methylbutanoate → 3-methyl-2-oxobutanoate + H2O  (cytosol)
   Genes: 1221245.3.1886.peg
   MetaNetX MNXR68691

7. 3-methyl-2-oxobutanoate synthase, EC 2.3.3.13, 4.1.3.12
   3-Carboxy-3-hydroxy-4-methylpentanoate + CoA + H+ ⇌ 3-methyl-2-oxobutanoate + Acetyl-CoA + H2O  (cytosol)
   Genes: 1221245.3.2729.peg
   MetaNetX MNXR3135

8. Valine Transaminase, EC 2.6.1.42, 2.6.1.6
   2-Oxoglutarate + L-valine ⇌ 3-methyl-2-oxobutanoate + L-glutamate  (cytosol)
   Genes: 1221245.3.3358_18.peg
   KEGG R01214; MetaNetX MNXR96230

9. Isoleucine Transaminase, EC 2.6.1.42
   2-Oxoglutarate + L-isoleucine ⇌ 3-methyl-2-oxopentanoate + L-glutamate  (cytosol)
   Genes: 1221245.3.3358_18.peg
   Rhea 24804; KEGG R02199; MetaNetX MNXR96228

10. 2-oxoisovalerate dehydrogenase (acylating; 3-methyl-2-oxopentanoate), EC 1.2.1.25
   3-methyl-2-oxopentanoate + CoA + NAD+ → 2-methylbutanoyl-CoA(4-) + CO2 + NADH  (cytosol)
   MetaNetX MNXR79602

11. (S)-2-methylbutanoyl-coa[c]:acceptor 2,3-oxidoreductase, EC 1.3.8.1, 1.3.8.7, 1.3.99.12
   2-methylbutanoyl-CoA(4-) + FAD ⇌ 2-methylcrotonoyl-CoA(4-) + FADH2  (cytosol)
   Genes: B741_RS0117170
   MetaNetX MNXR81481

12. (S)-2-methylbutanoyl-CoA:oxygen 2,3-oxidoreductase, EC 1.3.8.1
   2 2-methylbutanoyl-CoA(4-) + O2 → 2 2-methylcrotonoyl-CoA(4-) + 2 H2O  (cytosol)
   Genes: (B741_RS0106610 or B741_RS0108945 or B741_RS0112275 or B741_RS0115390 or B741_RS0101860 or B741_RS0111305) or (B741_RS0107360 or B741_RS0112315 or B741_RS0112670 or B741_RS0112610 or B741_RS0104245)
   MetaNetX MNXR79601

13. Leucine Transaminase, EC 2.6.1.42, 2.6.1.6, 2.6.1.67
   2-Oxoglutarate + L-leucine ⇌ 4-methyl-2-oxopentanoate + L-glutamate  (cytosol)
   Genes: 1221245.3.3358_18.peg
   Rhea 18324; KEGG R01090; MetaNetX MNXR96229

14. 2-oxoisovalerate dehydrogenase (acylating; 4-methyl-2-oxopentaoate), EC 1.2.1.25
   4-methyl-2-oxopentanoate + CoA + NAD+ ⇌ CO2 + Isovaleryl-CoA + NADH  (cytosol)
   MetaNetX MNXR3955

15. 3-Methylbutanoyl-CoA:(acceptor) 2,3-oxidoreductase, EC 1.3.8.4
   FAD + Isovaleryl-CoA ⇌ 3-methylbut-2-enoyl-CoA(4-) + FADH2  (cytosol)
   Genes: B741_RS0112745
   MetaNetX MNXR81484

16. Methylcrotonyl-CoA carboxylase, EC 6.4.1.4
   3-methylbut-2-enoyl-CoA(4-) + ATP + Bicarbonate ⇌ trans-3-methylglutaconyl-CoA(5-) + ADP + H+ + phosphate  (cytosol)
   Genes: B741_RS0112730 or (B741_RS0112740 and unknown gene)
   MetaNetX MNXR3438

17. (S)-3-Hydroxy-3-methylglutaryl-CoA hydro-lyase, EC 4.2.1.18
   Hydroxymethylglutaryl-CoA ⇌ trans-3-methylglutaconyl-CoA(5-) + H2O  (cytosol)
   Genes: B741_RS0112735
   MetaNetX MNXR3519

18. (2R,3S)-3-methylmalate:NAD+ oxidoreductase
   D-erythro-3-Methylmalate + NAD+ → 2-Oxobutanoate + CO2 + NADH  (cytosol)
   Genes: 1221245.3.1726.peg

19. (S)-2-Aceto-2-hydroxybutanoate pyruvate-lyase (carboxylating), EC 2.2.1.6
   2-Oxobutanoate + Hydroxy ethyl Thiamin diphosphate ⇌ (S)-2-Aceto-2-hydroxybutanoate + Thiamine diphosphate  (cytosol)
   Genes: 1221245.3.978_6.peg or 1221245.3.979_7.peg
   MetaNetX MNXR79679

20. (S)-2-Aceto-2-hydroxybutanoate isomerase, EC 1.1.1.86, 5.4.99.3
   (S)-2-Aceto-2-hydroxybutanoate ⇌ (R)-3-Hydroxy-3-methyl-2-oxopentanoate  (cytosol)
   Genes: B741_RS0105240
   MetaNetX MNXR76597

21. (R)-2,3-Dihydroxy-3-methylpentanoate:NADP+ oxidoreductase, EC 1.1.1.86
   (R)-2,3-Dihydroxy-3-methylpentanoate + NADP+ ⇌ (R)-3-Hydroxy-3-methyl-2-oxopentanoate + H+ + NADPH  (cytosol)
   Genes: B741_RS0105240
   MetaNetX MNXR83171

22. ketol-acid reductoisomerase (2-Acetolactate), EC 1.1.1.86
   (S)-2-Aceto-2-hydroxybutanoate + H+ + NADPH ⇌ (R)-2,3-Dihydroxy-3-methylpentanoate + NADP+  (cytosol)
   Genes: 1221245.3.980.peg

23. Dihydroxy-acid dehydratase (2,3-dihydroxy-3-methylpentanoate), EC 4.2.1.9
   (R)-2,3-Dihydroxy-3-methylpentanoate → 3-methyl-2-oxopentanoate + H2O  (cytosol)
   Genes: 1221245.3.1886.peg
   MetaNetX MNXR79704

24. pyruvatethiamin diphosphate acetaldehydetransferase, EC 2.2.1.6
   H+ + Pyruvate + Thiamine diphosphate → CO2 + Hydroxy ethyl Thiamin diphosphate  (cytosol)
   Genes: B741_RS0103655 or (B741_RS0105230 and B741_RS0105235) or B741_RS0119980
   MetaNetX MNXR73600

25. 2-Acetolactate pyruvate-lyase (carboxylating), EC 2.2.1.6
   (S)-2-Acetolactate + Thiamine diphosphate ⇌ Hydroxy ethyl Thiamin diphosphate + Pyruvate  (cytosol)
   Genes: 1221245.3.978_6.peg or 1221245.3.979_7.peg
   MetaNetX MNXR70454

26. Lipoamide synthase, EC 1.2.4.1
   S-Acetyldihydrolipoamide + Thiamine diphosphate → Hydroxy ethyl Thiamin diphosphate + lipoamide  (cytosol)
   Genes: B741_RS0119980
   MetaNetX MNXR79609

27. 3-isopropylmalate dehydrogenase (EC 1.1.1.85)
   3-Carboxy-2-hydroxy-4-methylpentanoate + NAD+ ⇌ 3-Carboxy-4-methyl-2-oxopentanoate + H+ + NADH  (cytosol)
   Genes: 1221245.3.1726.peg
   MetaNetX MNXR3132

28. 2-Oxo-4-methyl-3-carboxypentanoate decarboxylation, EC 1.1.1.85
   3-Carboxy-4-methyl-2-oxopentanoate + H+ → 4-methyl-2-oxopentanoate + CO2  (cytosol)
   MetaNetX MNXR3962

29. 3-isopropylmalate dehydratase, EC 4.2.1.33
   3-Carboxy-2-hydroxy-4-methylpentanoate ⇌ 2-Isopropylmaleate + H2O  (cytosol)
   Genes: 1221245.3.1728_16.peg or 1221245.3.1729_15.peg
   MetaNetX MNXR3134

30. 2-isopropylmalate hydratase, EC 4.2.1.33
   2-Isopropylmaleate + H2O ⇌ 3-Carboxy-3-hydroxy-4-methylpentanoate  (cytosol)
   Genes: 1221245.3.1728_16.peg or 1221245.3.1729_15.peg
   MetaNetX MNXR3133

31. ketol-acid reductoisomerase (2,3-dihydroxy-3-methylbutanoate), EC 1.1.1.86
   (R)-2,3-Dihydroxy-3-methylbutanoate + NADP+ ⇌ (S)-2-Acetolactate + H+ + NADPH  (cytosol)
   Genes: 1221245.3.980.peg
   MetaNetX MNXR69294

32. (S)-2-Acetolactate isomerase, EC 5.4.99.3, 1.1.1.86
   (S)-2-Acetolactate ⇌ 2-Oxo-3-hydroxyisovalerate  (cytosol)
   Genes: 1221245.3.980.peg
   MetaNetX MNXR74397

33. ketol-acid reductoisomerase (2,3-dihydroxy-3-methylbutanoate), EC 1.1.1.86
   (R)-2,3-Dihydroxy-3-methylbutanoate + NADP+ ⇌ 2-Oxo-3-hydroxyisovalerate + H+ + NADPH  (cytosol)
   Genes: 1221245.3.980.peg
   MetaNetX MNXR74267

34. 2-Methylacetyl-CoA thiolase, EC 2.3.1.16
   2-methylacetoacetyl-CoA(4-) + CoA → Acetyl-CoA + Propanoyl-CoA  (cytosol)
   Genes: B741_RS0118025 or B741_RS0114175 or B741_RS0106920 or B741_RS0100155 or B741_RS0118070
   MetaNetX MNXR342

35. methylmalonate-semialdehyde dehydrogenase (malonic semialdehyde), EC 1.2.1.27
   CoA + 3-oxopropanoate + NAD+ → Acetyl-CoA + CO2 + NADH  (cytosol)
   Genes: B741_RS0118100 or B741_RS0101540 or B741_RS0112330
   MetaNetX MNXR3607

36. 3-oxoacid CoA-transferase (Succinyl-CoA: acetoacetate), EC 2.8.3.5
   Acetoacetate + Succinyl-CoA → Acetoacetyl-CoA + Succinate  (cytosol)

Genes: B741_RS0105240, B741_RS0117170, B741_RS0112305, B741_RS0117430, 1221245.3.2729.peg, 1221245.3.978_6.peg, 1221245.3.979_7.peg, B741_RS0103655, B741_RS0105230, B741_RS0105235, B741_RS0119980, B741_RS0106610, B741_RS0108945, B741_RS0112275, B741_RS0115390, B741_RS0101860, B741_RS0111305, B741_RS0107360, B741_RS0112315, B741_RS0112670, B741_RS0112610, B741_RS0104245, B741_RS0112745, 1221245.3.980.peg, 1221245.3.1886.peg, B741_RS0112325, B741_RS0114170, B741_RS0112655, B741_RS0107365, B741_RS0118020, 1221245.3.3358_18.peg, 1221245.3.1726.peg, 1221245.3.1728_16.peg, 1221245.3.1729_15.peg, B741_RS0118025, B741_RS0114175, B741_RS0106920, B741_RS0100155, B741_RS0118070, B741_RS0112730, B741_RS0112740, B741_RS0112735, B741_RS0101540, B741_RS0118100, B741_RS0112330

Subsystem: Valine, leucine, and isoleucine metabolism